Transport in Ruminiclostridium cellulolyticum H10
Subsystem of KBase model GCF_000022065.1, a genome-scale metabolic model of Ruminiclostridium cellulolyticum H10. It holds 47 reactions and 24 genes.
The model file names no subsystems; reactions are grouped by the subsystem or pathway that their identifiers have in BiGG, VMH, KEGG or MetaCyc, so a group may be only a fragment of its pathway.

reaction | equation | compartment | EC | gene rule | PMID
rxn10344_c0: Lead (Pb+2) ABC transporter | H2O [cytosol] + ATP [cytosol] + Pb [cytosol] → ADP [cytosol] + Phosphate [cytosol] + H+ [cytosol] + Pb [extracellular space] | several | - | CCEL_RS01180 and CCEL_RS03295 and CCEL_RS03780 | -
rxn05542_c0: oligopeptide-transporting ATPase | H2O [cytosol] + ATP [cytosol] + L-alanylglycine [extracellular space] → ADP [cytosol] + Phosphate [cytosol] + H+ [cytosol] + L-alanylglycine [cytosol] | several | 3.6.3.23, 3.A.1.5.- | (CCEL_RS00235 and CCEL_RS08905) or CCEL_RS08915 or CCEL_RS08910 or (CCEL_RS08925 and CCEL_RS00230 and CCEL_RS03090) | -
rxn05545_c0: Dipeptide transport via ABC system (ala-thr) | H2O [cytosol] + ATP [cytosol] + ala-L-Thr-L [extracellular space] → ADP [cytosol] + Phosphate [cytosol] + H+ [cytosol] + ala-L-Thr-L [cytosol] | several | 3.A.1.5.- | (CCEL_RS00235 and CCEL_RS08905) or CCEL_RS08915 or CCEL_RS08910 or (CCEL_RS08925 and CCEL_RS00230 and CCEL_RS03090) | -
rxn11268_c0: phosphate ABC transporter permease protein | PPi [cytosol] + H+ [cytosol] → PPi [extracellular space] + H+ [extracellular space] | several | - | CCEL_RS10710 | -
rxn05541_c0: Dipeptide transport via ABC system (ala-glu) | H2O [cytosol] + ATP [cytosol] + ala-L-glu-L [extracellular space] → ADP [cytosol] + Phosphate [cytosol] + H+ [cytosol] + ala-L-glu-L [cytosol] | several | 3.A.1.5.- | (CCEL_RS00235 and CCEL_RS08905) or CCEL_RS08915 or CCEL_RS08910 or (CCEL_RS08925 and CCEL_RS00230 and CCEL_RS03090) | -
rxn05647_c0: salicin transport via PEP:Pyr PTS | Phosphoenolpyruvate [cytosol] + Salicin [extracellular space] ⇌ Pyruvate [cytosol] + Salicin-6P [cytosol] | several | - | CCEL_RS04100 | -
rxn05243_c0: Branched chain amino acid:H+ symporter (Leucine) | H+ [extracellular space] + L-Leucine [extracellular space] ⇌ H+ [cytosol] + L-Leucine [cytosol] | several | - | CCEL_RS13130 | -
rxn05539_c0: oligopeptide-transporting ATPase | H2O [cytosol] + ATP [cytosol] + Cys-Gly [extracellular space] → ADP [cytosol] + Phosphate [cytosol] + H+ [cytosol] + Cys-Gly [cytosol] | several | 3.6.3.23, 3.A.1.5.- | (CCEL_RS00235 and CCEL_RS08905) or CCEL_RS08915 or CCEL_RS08910 or (CCEL_RS08925 and CCEL_RS00230 and CCEL_RS03090) | -
rxn05535_c0: oligopeptide-transporting ATPase | H2O [cytosol] + ATP [cytosol] + Gly-Met [extracellular space] → ADP [cytosol] + Phosphate [cytosol] + H+ [cytosol] + Gly-Met [cytosol] | several | 3.6.3.23, 3.A.1.5.- | (CCEL_RS00235 and CCEL_RS08905) or CCEL_RS08915 or CCEL_RS08910 or (CCEL_RS08925 and CCEL_RS00230 and CCEL_RS03090) | -
rxn05184_c0: Choline ABC transport | H2O [cytosol] + ATP [cytosol] + Choline sulfate [extracellular space] → ADP [cytosol] + Phosphate [cytosol] + H+ [cytosol] + Choline sulfate [cytosol] | several | - | CCEL_RS16720 | -
rxn05533_c0: oligopeptide-transporting ATPase | H2O [cytosol] + ATP [cytosol] + ala-L-asp-L [extracellular space] → ADP [cytosol] + Phosphate [cytosol] + H+ [cytosol] + ala-L-asp-L [cytosol] | several | 3.6.3.23, 3.A.1.5.- | (CCEL_RS00235 and CCEL_RS08905) or CCEL_RS08915 or CCEL_RS08910 or (CCEL_RS08925 and CCEL_RS00230 and CCEL_RS03090) | -
rxn05244_c0: Branched chain amino acid:H+ symporter (Isoleucine) | H+ [extracellular space] + L-Isoleucine [extracellular space] ⇌ H+ [cytosol] + L-Isoleucine [cytosol] | several | - | CCEL_RS13130 | -
rxn12850_c0: Gly-Phe ABC transporters | H2O [cytosol] + ATP [cytosol] + Gly-Phe [extracellular space] → ADP [cytosol] + Phosphate [cytosol] + H+ [cytosol] + Gly-Phe [cytosol] | several | 3.A.1.5.- | (CCEL_RS00235 and CCEL_RS08905) or CCEL_RS08915 or CCEL_RS08910 or (CCEL_RS08925 and CCEL_RS00230 and CCEL_RS03090) | -
rxn12848_c0: Gly-Cys ABC transporters | H2O [cytosol] + ATP [cytosol] + Gly-Cys [extracellular space] → ADP [cytosol] + Phosphate [cytosol] + H+ [cytosol] + Gly-Cys [cytosol] | several | 3.A.1.5.- | (CCEL_RS00235 and CCEL_RS08905) or CCEL_RS08915 or CCEL_RS08910 or (CCEL_RS08925 and CCEL_RS00230 and CCEL_RS03090) | -
rxn05547_c0: oligopeptide-transporting ATPase | H2O [cytosol] + ATP [cytosol] + Gly-Gln [extracellular space] → ADP [cytosol] + Phosphate [cytosol] + H+ [cytosol] + Gly-Gln [cytosol] | several | 3.6.3.23, 3.A.1.5.- | (CCEL_RS00235 and CCEL_RS08905) or CCEL_RS08915 or CCEL_RS08910 or (CCEL_RS08925 and CCEL_RS00230 and CCEL_RS03090) | -
rxn05645_c0: riboflavin transport in via proton symport | H+ [extracellular space] + Riboflavin [extracellular space] ⇌ H+ [cytosol] + Riboflavin [cytosol] | several | - | CCEL_RS17095 | -
rxn05515_c0: ATP phosphohydrolase (vitamin B12-importing) | H2O [cytosol] + ATP [cytosol] + Vitamin B12r [extracellular space] → ADP [cytosol] + Phosphate [cytosol] + H+ [cytosol] + Vitamin B12r [cytosol] | several | 3.6.3.33 | CCEL_RS16060 | -
rxn05549_c0: monosaccharide-transporting ATPase | H2O [cytosol] + ATP [cytosol] + Thyminose [extracellular space] → ADP [cytosol] + Phosphate [cytosol] + H+ [cytosol] + Thyminose [cytosol] | several | 3.6.3.17 | CCEL_RS08290 and CCEL_RS06145 | -
rxn05312_c0: Inorganic phosphate transporter | Phosphate [cytosol] + H+ [cytosol] → Phosphate [extracellular space] + H+ [extracellular space] | several | 2.A.20.-.- | CCEL_RS10710 | -
rxn12851_c0: Gly-Try ABC transporters | H2O [cytosol] + ATP [cytosol] + Gly-Tyr [extracellular space] → ADP [cytosol] + Phosphate [cytosol] + H+ [cytosol] + Gly-Tyr [cytosol] | several | 3.A.1.5.- | (CCEL_RS00235 and CCEL_RS08905) or CCEL_RS08915 or CCEL_RS08910 or (CCEL_RS08925 and CCEL_RS00230 and CCEL_RS03090) | -
rxn05209_c0: Proton sodium antiport | H+ [cytosol] + Na+ [extracellular space] ⇌ H+ [extracellular space] + Na+ [cytosol] | several | - | CCEL_RS15620 | -
rxn10474_c0: cobalt transport in/out via permease (no H+) | Co2+ [cytosol] ⇌ Co2+ [extracellular space] | several | - | CCEL_RS10120 | -
rxn05544_c0: oligopeptide-transporting ATPase | H2O [cytosol] + ATP [cytosol] + Ala-Leu [extracellular space] → ADP [cytosol] + Phosphate [cytosol] + H+ [cytosol] + Ala-Leu [cytosol] | several | 3.6.3.23, 3.A.1.5.- | (CCEL_RS00235 and CCEL_RS08905) or CCEL_RS08915 or CCEL_RS08910 or (CCEL_RS08925 and CCEL_RS00230 and CCEL_RS03090) | -
rxn05537_c0: oligopeptide-transporting ATPase | H2O [cytosol] + ATP [cytosol] + gly-asp-L [extracellular space] → ADP [cytosol] + Phosphate [cytosol] + H+ [cytosol] + gly-asp-L [cytosol] | several | 3.6.3.23 | (CCEL_RS00235 and CCEL_RS08905) or CCEL_RS08915 or CCEL_RS08910 or (CCEL_RS08925 and CCEL_RS00230 and CCEL_RS03090) | -
rxn05201_c0: Hypoxanthine ion-coupled transport | H+ [extracellular space] + HYXN [extracellular space] ⇌ H+ [cytosol] + HYXN [cytosol] | several | - | CCEL_RS01125 and CCEL_RS01050 | -
rxn05538_c0: Dipeptide transport via ABC system (gly-pro-L) | H2O [cytosol] + ATP [cytosol] + gly-pro-L [extracellular space] → ADP [cytosol] + Phosphate [cytosol] + H+ [cytosol] + gly-pro-L [cytosol] | several | 3.A.1.5.- | (CCEL_RS00235 and CCEL_RS08905) or CCEL_RS08915 or CCEL_RS08910 or (CCEL_RS08925 and CCEL_RS00230 and CCEL_RS03090) | -
rxn05644_c0: D-ribose transport out via ABC system | H2O [cytosol] + ATP [cytosol] + D-Ribose [cytosol] → ADP [cytosol] + Phosphate [cytosol] + H+ [cytosol] + D-Ribose [extracellular space] | several | 3.A.1.2.- | CCEL_RS08290 and CCEL_RS06145 | -
rxn12849_c0: Gly-Leu ABC transporters | H2O [cytosol] + ATP [cytosol] + Gly-Leu [extracellular space] → ADP [cytosol] + Phosphate [cytosol] + H+ [cytosol] + Gly-Leu [cytosol] | several | 3.A.1.5.- | (CCEL_RS00235 and CCEL_RS08905) or CCEL_RS08915 or CCEL_RS08910 or (CCEL_RS08925 and CCEL_RS00230 and CCEL_RS03090) | -
rxn05223_c0: Biotin ABC transporter | H2O [cytosol] + ATP [cytosol] + BIOT [extracellular space] → ADP [cytosol] + Phosphate [cytosol] + H+ [cytosol] + BIOT [cytosol] | several | - | CCEL_RS16205 | -
rxn05468_c0: O2 transport via diffusion | O2 [extracellular space] ⇌ O2 [cytosol] | several | - | - | -
rxn05187_c0: Vitamin ABC transport | H2O [cytosol] + ATP [cytosol] + Vitamin B12 [extracellular space] → ADP [cytosol] + Phosphate [cytosol] + H+ [cytosol] + Vitamin B12 [cytosol] | several | - | CCEL_RS16060 | -
rxn05534_c0: Dipeptide transport via ABC system (gly-glu) | H2O [cytosol] + ATP [cytosol] + gly-glu-L [extracellular space] → ADP [cytosol] + Phosphate [cytosol] + H+ [cytosol] + gly-glu-L [cytosol] | several | - | (CCEL_RS00235 and CCEL_RS08905) or CCEL_RS08915 or CCEL_RS08910 or (CCEL_RS08925 and CCEL_RS00230 and CCEL_RS03090) | -
rxn05669_c0: L-valine transport in via proton symport | H+ [extracellular space] + L-Valine [extracellular space] ⇌ H+ [cytosol] + L-Valine [cytosol] | several | - | CCEL_RS13130 | -
rxn05540_c0: oligopeptide-transporting ATPase | H2O [cytosol] + ATP [cytosol] + Ala-Gln [extracellular space] → ADP [cytosol] + Phosphate [cytosol] + H+ [cytosol] + Ala-Gln [cytosol] | several | 3.6.3.23, 3.A.1.5.- | (CCEL_RS00235 and CCEL_RS08905) or CCEL_RS08915 or CCEL_RS08910 or (CCEL_RS08925 and CCEL_RS00230 and CCEL_RS03090) | -
rxn05197_c0: Uracil permease | H+ [extracellular space] + Uracil [extracellular space] ⇌ H+ [cytosol] + Uracil [cytosol] | several | 2.A.40.-.- | CCEL_RS02440 | -
rxn05536_c0: Dipeptide transport via ABC system (met-ala) | H2O [cytosol] + ATP [cytosol] + met-L-ala-L [extracellular space] → ADP [cytosol] + Phosphate [cytosol] + H+ [cytosol] + met-L-ala-L [cytosol] | several | 3.A.1.5.- | (CCEL_RS00235 and CCEL_RS08905) or CCEL_RS08915 or CCEL_RS08910 or (CCEL_RS08925 and CCEL_RS00230 and CCEL_RS03090) | -
rxn05546_c0: Dipeptide transport via ABC system (gly-asn) | H2O [cytosol] + ATP [cytosol] + gly-asn-L [extracellular space] → ADP [cytosol] + Phosphate [cytosol] + H+ [cytosol] + gly-asn-L [cytosol] | several | 3.A.1.5.- | (CCEL_RS00235 and CCEL_RS08905) or CCEL_RS08915 or CCEL_RS08910 or (CCEL_RS08925 and CCEL_RS00230 and CCEL_RS03090) | -
rxn05543_c0: oligopeptide-transporting ATPase | H2O [cytosol] + ATP [cytosol] + Ala-His [extracellular space] → ADP [cytosol] + Phosphate [cytosol] + H+ [cytosol] + Ala-His [cytosol] | several | 3.6.3.23, 3.A.1.5.- | (CCEL_RS00235 and CCEL_RS08905) or CCEL_RS08915 or CCEL_RS08910 or (CCEL_RS08925 and CCEL_RS00230 and CCEL_RS03090) | -
rxn05467_c0: CO2 transporter via diffusion | CO2 [extracellular space] ⇌ CO2 [cytosol] | several | - | - | -
rxn12376_c0: transport of 4-hydroxybenzyl alcohol [extraorganism-cytosol](passive) | 4-Hydroxy-benzylalcohol [cytosol] → 4-Hydroxy-benzylalcohol [extracellular space] | several | - | - | -
rxn05651_c0: sulfate transport in via proton symport | Sulfate [extracellular space] + H+ [extracellular space] → Sulfate [cytosol] + H+ [cytosol] | several | 2.A.53.-.- | - | -
rxn10473_c0: chlorideion transport out via diffusion | Cl- [extracellular space] → Cl- [cytosol] | several | - | - | -
rxn10868_c0: ammonium transport out via K+ antiport | NH3 [extracellular space] + K+ [cytosol] → NH3 [cytosol] + K+ [extracellular space] | several | - | - | -
rxn10481_c0: Copper transport via ABC system | H2O [cytosol] + ATP [cytosol] + Cu2+ [extracellular space] → ADP [cytosol] + Phosphate [cytosol] + Cu2+ [cytosol] + H+ [cytosol] | several | - | CCEL_RS01180 and CCEL_RS03295 and CCEL_RS03780 | -
rxn05528_c0: Copper-transporting ATPase | H2O [cytosol] + ATP [cytosol] + Cu2+ [cytosol] → ADP [cytosol] + Phosphate [cytosol] + Cu2+ [extracellular space] + H+ [cytosol] | several | 3.6.3.-, 3.6.3.4, 3.A.3.-.- | CCEL_RS01180 and CCEL_RS03295 and CCEL_RS03780 | -
rxn10571_c0: Mg2+-importing ATPase | H2O [cytosol] + ATP [cytosol] + Mg [extracellular space] → ADP [cytosol] + Phosphate [cytosol] + H+ [cytosol] + Mg [cytosol] | several | 3.6.3.2, 7.2.2.m | - | -
rxn05616_c0: magnesium transport in/out via permease (no H+) | Mg [cytosol] ⇌ Mg [extracellular space] | several | 1.A.35.-.- | CCEL_RS10120 | -

Genes: CCEL_RS01180, CCEL_RS03295, CCEL_RS03780, CCEL_RS00235, CCEL_RS08905, CCEL_RS08915, CCEL_RS08910, CCEL_RS08925, CCEL_RS00230, CCEL_RS03090, CCEL_RS10710, CCEL_RS04100, CCEL_RS13130, CCEL_RS16720, CCEL_RS17095, CCEL_RS16060, CCEL_RS08290, CCEL_RS06145, CCEL_RS15620, CCEL_RS10120, CCEL_RS01125, CCEL_RS01050, CCEL_RS16205, CCEL_RS02440